kegg_model (ArnaudBelcour/kegg2bipartitegraph): Purine metabolism
Organism: an organism or community that the file does not name
156 reactions and 230 genes.

- 5'-Butyrylphosphoinosine + H2O → IMP + Butanoic acid in the cytosol. 5'-butyrylphosphoinosine butyrylhydrolase, no gene assigned.
- IMP + H2O → Inosine + Orthophosphate in the cytosol. inosine 5'-monophosphate phosphohydrolase, encoded by K01081 or K02566 or K03787 or K08693 or K11751 or K18550 or K19970 or K20881.
- Inosine + H2O → Hypoxanthine + D-Ribose in the cytosol. inosine ribohydrolase, encoded by K01239 or K25589.
- Hypoxanthine + NAD+ + H2O → Xanthine + NADH + H+ in the cytosol. hypoxanthine:NAD+ oxidoreductase, encoded by K00087 or K00106 or K11177 or K11178 or K13479 or K13480 or K13481 or K13482 or K13483.
- Xanthine + H2O → 5-Ureido-4-imidazole carboxylate in the cytosol. rxn01543, no gene assigned.
- 5-Ureido-4-imidazole carboxylate + H2O → 5-Amino-4-imidazole carboxylate + Ammonia + CO2 in the cytosol. rxn03323, no gene assigned.
- Xanthine + H2O + Oxygen → Urate + Hydrogen peroxide in the cytosol. xanthine:oxygen oxidoreductase, encoded by K00106.
- Urate + NADH + H+ + Oxygen → 5-Hydroxyisourate + NAD+ + H2O in the cytosol. urate,NADH:oxygen oxidoreductase (5-hydroxyisourate forming), encoded by K16839 or K22879.
- 5-Hydroxyisourate + H2O → 5-Hydroxy-2-oxo-4-ureido-2,5-dihydro-1H-imidazole-5-carboxylate in the cytosol. 5-hydroxyisourate amidohydrolase, encoded by K07127 or K13484 or K19964.
- 5-Hydroxy-2-oxo-4-ureido-2,5-dihydro-1H-imidazole-5-carboxylate + H+ → (R)(-)-Allantoin + CO2 in the cytosol. rxn04457, no gene assigned.
- 5-Hydroxy-2-oxo-4-ureido-2,5-dihydro-1H-imidazole-5-carboxylate → (S)-Allantoin + CO2 in the cytosol. 5-hydroxy-2-oxo-4-ureido-2,5-dihydro-1H-imidazole-5-carboxylate carboxy-lyase [(S)-allantoin-forming], encoded by K13484 or K13485 or K16838 or K16840.
- (S)-Allantoin + H2O → Allantoate in the cytosol. (S)-allantoin amidohydrolase, encoded by K01466 or K16842.
- Allantoate + Orthophosphate → (S)-Ureidoglycine + Carbamoyl phosphate in the cytosol. R12703, encoded by K24871.
- Carbamoyl phosphate + Oxamate → Orthophosphate + Oxalureate in the cytosol. carbamoyl-phosphate:oxamate carbamoyltransferase, encoded by K02381 or K22601 or K28794 or K28795.
- (S)-Ureidoglycine + Glyoxylate → Glycine + Oxalureate in the cytosol. (S)-ureidoglycine:glyoxylate aminotransferase, encoded by K00839.
- 5-Formiminotetrahydrofolate + Glycine → Tetrahydrofolate + N-Formiminoglycine in the cytosol. 5-formiminotetrahydrofolate:glycine N-formiminotransferase, no gene assigned.
- N-Formiminoglycine → Imidazolone + H2O in the cytosol. rxn02827, no gene assigned.
- ATP + 5-Phosphoribosylamine + Glycine → ADP + Orthophosphate + 5'-Phosphoribosylglycinamide in the cytosol. 5-phospho-D-ribosylamine:glycine ligase (ADP-forming), encoded by K01945 or K11787 or K11788 or K13713.
- Formate + ATP + 5'-Phosphoribosylglycinamide → ADP + Orthophosphate + 5'-Phosphoribosyl-N-formylglycinamide in the cytosol. formate:N1-(5-phospho-beta-D-ribosyl)glycinamide ligase (ADP-forming), encoded by K08289.
- ATP + 5'-Phosphoribosyl-N-formylglycinamide + L-Glutamine + H2O → ADP + Orthophosphate + 2-(Formamido)-N1-(5'-phosphoribosyl)acetamidine + L-Glutamate in the cytosol. 5'-phosphoribosylformylglycinamide:L-glutamine amido-ligase (ADP-forming), encoded by K01952 or K23264 or K23265 or K23269 or K23270.
- 5-Phosphoribosylamine + Diphosphate + L-Glutamate → L-Glutamine + 5-Phospho-alpha-D-ribose 1-diphosphate + H2O in the cytosol. 5-phosphoribosylamine:diphosphate phospho-alpha-D-ribosyltransferase (glutamate-amidating), encoded by K00764.
- ATP + Xanthosine 5'-phosphate + L-Glutamine + H2O → AMP + Diphosphate + GMP + L-Glutamate in the cytosol. xanthosine-5'-phosphate:L-glutamine amido-ligase (AMP-forming), encoded by K01951.
- ATP + GMP → ADP + GDP in the cytosol. ATP:GMP phosphotransferase, encoded by K00942.
- GMP + Diphosphate → Guanine + 5-Phospho-alpha-D-ribose 1-diphosphate in the cytosol. GMP:diphosphate 5-phospho-alpha-D-ribosyltransferase, encoded by K00760 or K00769 or K03816 or K15780 or K19836.
- Guanine + H2O → Xanthine + Ammonia in the cytosol. guanine aminohydrolase, encoded by K01487.
- Xanthine + NAD+ + H2O → Urate + NADH + H+ in the cytosol. xanthine:NAD+ oxidoreductase, encoded by K00087 or K00106 or K11177 or K11178 or K13479 or K13480 or K13481 or K13482 or K13483.
- Urate + Oxygen + H2O → 5-Hydroxyisourate + Hydrogen peroxide in the cytosol. urate:oxygen oxidoreductase, encoded by K00365 or K16838.
- GMP + H2O → Guanosine + Orthophosphate in the cytosol. guanosine 5'-monophosphate phosphohydrolase, encoded by K01081 or K02566 or K03787 or K08693 or K11751 or K19970 or K20881.
- Guanosine + H2O → Guanine + D-Ribose in the cytosol. guanosine ribohydrolase, encoded by K01239.
- ATP + Guanosine → ADP + GMP in the cytosol. ATP:guanosine 5'-phosphotransferase, encoded by K00892 or K22026.
- Guanosine + Orthophosphate → Guanine + alpha-D-Ribose 1-phosphate in the cytosol. guanosine:phosphate alpha-D-ribosyltransferase, encoded by K03783 or K03784 or K05810 or K09913 or K26211 or K26212.
- alpha-D-Ribose 1-phosphate → D-Ribose 5-phosphate in the cytosol. D-ribose 1,5-phosphomutase, encoded by K01835 or K01839 or K15778 or K15779 or K22199.
- ATP + D-Ribose 5-phosphate → AMP + 5-Phospho-alpha-D-ribose 1-diphosphate in the cytosol. ATP:D-ribose-5-phosphate diphosphotransferase, encoded by K00948.
- ATP + D-Ribose 5-phosphate + Ammonia → ADP + Orthophosphate + 5-Phosphoribosylamine in the cytosol. ribose-5-phosphate:ammonia ligase (ADP-forming), no gene assigned.
- Guanosine + H2O → Xanthosine + Ammonia in the cytosol. guanosine aminohydrolase, encoded by K28932.
- Xanthosine + Orthophosphate → Xanthine + alpha-D-Ribose 1-phosphate in the cytosol. xanthosine:orthophosphate ribosyltransferase, encoded by K03783 or K03784 or K09913.
- Xanthosine + H2O → Xanthine + D-Ribose in the cytosol. xanthosine ribohydrolase, encoded by K01239.
- ATP + 2-(Formamido)-N1-(5'-phosphoribosyl)acetamidine → ADP + Orthophosphate + Aminoimidazole ribotide in the cytosol. 2-(formamido)-N1-(5-phosphoribosyl)acetamidine cyclo-ligase (ADP-forming), encoded by K01933 or K11787 or K11788.
- ATP + Aminoimidazole ribotide + HCO3- → ADP + Orthophosphate + 5-Carboxyamino-1-(5-phospho-D-ribosyl)imidazole in the cytosol. 5-amino-1-(5-phospho-D-ribosyl)imidazole:carbon-dioxide ligase (ADP-forming), encoded by K01589.
- 5-Carboxyamino-1-(5-phospho-D-ribosyl)imidazole → 1-(5-Phospho-D-ribosyl)-5-amino-4-imidazolecarboxylate in the cytosol. 5-carboxyamino-1-(5-phospho-D-ribosyl)imidazole carboxymutase, encoded by K01588.
- 1-(5-Phospho-D-ribosyl)-5-amino-4-imidazolecarboxylate → Aminoimidazole ribotide + CO2 in the cytosol. 1-(5-phospho-D-ribosyl)-5-amino-4-imidazolecarboxylate carboxy-lyase, encoded by K01587 or K11808.
- ATP + 1-(5-Phospho-D-ribosyl)-5-amino-4-imidazolecarboxylate + L-Aspartate → ADP + Orthophosphate + 1-(5'-Phosphoribosyl)-5-amino-4-(N-succinocarboxamide)-imidazole in the cytosol. 1-(5-phosphoribosyl)-5-amino-4-carboxyimidazole:L-aspartate ligase (ADP-forming), encoded by K01587 or K01923 or K13713.
- 1-(5'-Phosphoribosyl)-5-amino-4-(N-succinocarboxamide)-imidazole → Fumarate + 1-(5'-Phosphoribosyl)-5-amino-4-imidazolecarboxamide in the cytosol. 1-(5'-phosphoribosyl)-5-amino-4-(N-succinocarboxamide)-imidazole AMP-lyase, encoded by K01756.
- 10-Formyltetrahydrofolate + 1-(5'-Phosphoribosyl)-5-amino-4-imidazolecarboxamide → Tetrahydrofolate + 1-(5'-Phosphoribosyl)-5-formamido-4-imidazolecarboxamide in the cytosol. 10-formyltetrahydrofolate:5'-phosphoribosyl-5-amino-4-imidazolecarboxamide formyltransferase, encoded by K00602 or K01492.
- Formate + ATP + 1-(5'-Phosphoribosyl)-5-amino-4-imidazolecarboxamide → ADP + Orthophosphate + 1-(5'-Phosphoribosyl)-5-formamido-4-imidazolecarboxamide in the cytosol. formate:5-amino-1-(5-phospho-D-ribosyl)imidazole-4-carboxamide ligase (ADP-forming);, encoded by K06863.
- 1-(5'-Phosphoribosyl)-5-amino-4-imidazolecarboxamide + Diphosphate → 5-Amino-4-imidazolecarboxyamide + 5-Phospho-alpha-D-ribose 1-diphosphate in the cytosol. 1-(5'-phosphoribosyl)-5-amino-4-imidazolecarboxamide:pyrophosphate phosphoribosyltransferase, encoded by K00759.
- 10-Formyltetrahydrofolate + 5'-Phosphoribosylglycinamide → Tetrahydrofolate + 5'-Phosphoribosyl-N-formylglycinamide in the cytosol. 10-formyltetrahydrofolate:5'-phosphoribosylglycinamide formyltransferase, encoded by K00601 or K01492 or K11175 or K11787.
- (S)-Ureidoglycine + H2O → (S)-Ureidoglycolate + Ammonia in the cytosol. ureidoglycine aminohydrolase;, encoded by K14977.
- (S)-Ureidoglycolate + H2O → Glyoxylate + 2 Ammonia + CO2 in the cytosol. (S)-ureidoglycolate amidohydrolase (decarboxylating), encoded by K18151.
- (S)-Ureidoglycolate + NADP+ → Oxalureate + NADPH + H+ in the cytosol. (S)-ureidoglycolate:NADP+ oxidoreductase, encoded by K00073.
- (S)-Ureidoglycolate → Glyoxylate + Urea in the cytosol. (S)-ureidoglycolate urea-lyase (glyoxylate-forming), encoded by K01483.
- Urea + 2 H2O → HCO3- + 2 Ammonia in the cytosol. urea amidohydrolase, encoded by K01427 or K01428 or K01429 or K01430 or K14048.
- ATP + Ammonia + HCO3- → ADP + Carbamoyl phosphate + H2O in the cytosol. ATP:carbamate phosphotransferase, encoded by K00926.
- (S)-Ureidoglycolate + NAD+ → Oxalureate + NADH + H+ in the cytosol. (S)-ureidoglycolate:NAD+ oxidoreductase, encoded by K00073.
- Allantoate + H2O → (S)-Ureidoglycine + Ammonia + CO2 in the cytosol. allantoate amidinohydrolase (decarboxylating), encoded by K02083.
- Allantoate + H2O → (S)-Ureidoglycolate + Urea in the cytosol. allantoate amidinohydrolase, encoded by K01477.
- (S)-Allantoin → (R)(-)-Allantoin in the cytosol. allantoin racemase, encoded by K16841.
- Hypoxanthine + Oxygen + H2O → Xanthine + Hydrogen peroxide in the cytosol. hypoxanthine:oxygen oxidoreductase, encoded by K00106.
- Inosine + Orthophosphate → Hypoxanthine + alpha-D-Ribose 1-phosphate in the cytosol. inosine:phosphate alpha-D-ribosyltransferase, encoded by K03783 or K03784 or K05810 or K09913.
- ATP + Inosine → ADP + IMP in the cytosol. ATP:inosine 5'-phosphotransferase, encoded by K00892 or K22026.
- IMP + H2O → 1-(5'-Phosphoribosyl)-5-formamido-4-imidazolecarboxamide in the cytosol. IMP 1,2-hydrolase (decyclizing), encoded by K00602 or K11176.
- IMP + Ammonia + NADP+ → GMP + NADPH + H+ in the cytosol. inosine-5'-phosphate:NADP+ oxidoreductase (aminating);, encoded by K00364 or K26110.
- IMP + Diphosphate → Hypoxanthine + 5-Phospho-alpha-D-ribose 1-diphosphate in the cytosol. IMP:diphosphate phospho-D-ribosyltransferase, encoded by K00760 or K15780 or K19836.
- IMP + NAD+ + H2O → Xanthosine 5'-phosphate + NADH + H+ in the cytosol. IMP:NAD+ oxidoreductase, encoded by K00088.
- Xanthosine 5'-phosphate + H2O → Xanthosine + Orthophosphate in the cytosol. xanthosine 5'-phosphate phosphohydrolase, encoded by K01081 or K02566 or K03787 or K08693 or K11751 or K19970.
- Xanthosine 5'-phosphate + Diphosphate → Xanthine + 5-Phospho-alpha-D-ribose 1-diphosphate in the cytosol. XMP:pyrophosphate phosphoribosyltransferase, encoded by K00760 or K00769 or K03816 or K15780 or K19836.
- ATP + Xanthosine 5'-phosphate + Ammonia → AMP + Diphosphate + GMP in the cytosol. xanthosine-5'-phosphate:ammonia ligase (AMP-forming), encoded by K01951.
- GTP + IMP + L-Aspartate → GDP + Orthophosphate + N6-(1,2-Dicarboxyethyl)-AMP in the cytosol. IMP:L-aspartate ligase (GDP-forming), encoded by K01939.
- N6-(1,2-Dicarboxyethyl)-AMP → Fumarate + AMP in the cytosol. N6-(1,2-dicarboxyethyl)AMP AMP-lyase (fumarate-forming), encoded by K01756.
- ADP-ribose + H2O → AMP + D-Ribose 5-phosphate in the cytosol. ADP-ribose ribophosphohydrolase, encoded by K01515 or K01517 or K08312 or K13987 or K13988 or K18453 or K26956.
- AMP + Orthophosphate → Adenine + D-Ribose 1,5-bisphosphate in the cytosol. AMP:phosphate (5-phospho-alpha-D-ribosyl)transferase, encoded by K18931.
- Adenine + NAD+ + H2O → 8-Hydroxyadenine + NADH + H+ in the cytosol. adenine:NAD+ oxidoreductase, encoded by K00106.
- 8-Hydroxyadenine + NAD+ + H2O → 2,8-Dihydroxyadenine + NADH + H+ in the cytosol. 8-hydroxyadenine:NAD+ oxidoreductase, encoded by K00106.
- 8-Hydroxyadenine + H2O + Oxygen → 2,8-Dihydroxyadenine + Hydrogen peroxide in the cytosol. 8-hydroxyadenine:oxygen oxidoreductase, encoded by K00106.
- Adenine + H2O → Hypoxanthine + Ammonia in the cytosol. adenine aminohydrolase, encoded by K01486 or K21053.
- Adenine + H2O + Oxygen → 8-Hydroxyadenine + Hydrogen peroxide in the cytosol. adenine:oxygen oxidoreductase, encoded by K00106.
- ADP-ribose + H2O → alpha-D-Ribose 1-phosphate + AMP in the cytosol. rxn01375, encoded by K18447.
- dIDP + H2O → 2'-Deoxyinosine 5'-phosphate + Orthophosphate in the cytosol. deoxyinosine diphosphate phosphatase, encoded by K16855.
- ATP + H2O → AMP + Diphosphate in the cytosol. ATP diphosphohydrolase (diphosphate-forming);, encoded by K01513 or K04765.
- 2',3'-Cyclic AMP + H2O → 3'-AMP in the cytosol. 2',3'-cyclic AMP 3'-nucleotidohydrolase, encoded by K01119 or K08693 or K09769 or K24670.
- 3'-AMP + H2O → Adenosine + Orthophosphate in the cytosol. adenosine 3'-phosphate phosphohydrolase, encoded by K01119 or K03787 or K08693.
- Adenosine + H2O → Inosine + Ammonia in the cytosol. adenosine aminohydrolase, encoded by K01488 or K05810 or K19572.
- Adenosine + H2O → Adenine + D-Ribose in the cytosol. adenosine ribohydrolase, encoded by K01239.
- ATP + Adenosine → ADP + AMP in the cytosol. ATP:adenosine 5'-phosphotransferase, encoded by K00856.
- Adenosine + Orthophosphate → Adenine + alpha-D-Ribose 1-phosphate in the cytosol. adenosine:phosphate alpha-D-ribosyltransferase, encoded by K03783 or K03784 or K05810 or K09913.
- ADP + H2O → AMP + Orthophosphate in the cytosol. ADP phosphohydrolase, encoded by K01510 or K14641 or K14642.
- GTP + H2O → GDP + Orthophosphate in the cytosol. GTP phosphohydrolase, encoded by K01510 or K14641 or K14642.
- ATP + Formate → dATP + CO2 + H2O in the cytosol. ATP:formate 2'-oxidoreductase, encoded by K21636.
- dATP + Thioredoxin disulfide + H2O → ATP + Thioredoxin in the cytosol. 2'-deoxyadenosine 5'-triphosphate:oxydized-thioredoxin 2'-oxidoreductase, encoded by K00524 or K00527.
- Urate-3-ribonucleoside + Orthophosphate → Urate + alpha-D-Ribose 1-phosphate in the cytosol. urate-3-ribonucleoside:phosphate D-ribosyltransferase, no gene assigned.
- AMP + H2O → IMP + Ammonia in the cytosol. AMP aminohydrolase, encoded by K01490.
- P1,P3-Bis(5'-adenosyl) triphosphate + H2O → ADP + AMP in the cytosol. P1,P3-bis(5'-adenosyl)-triphosphate adenylohydrolase, encoded by K01522 or K18424.
- ATP + GTP → AMP + Guanosine 3'-diphosphate 5'-triphosphate in the cytosol. ATP:GTP 3'-diphosphotransferase, encoded by K00951 or K01139 or K07816.
- Guanosine 3'-diphosphate 5'-triphosphate + H2O → Guanosine 3',5'-bis(diphosphate) + Orthophosphate in the cytosol. guanosine 3'-diphosphate 5'-triphosphate 5'-phosphohydrolase, encoded by K01514 or K01524.
- Guanosine 3',5'-bis(diphosphate) + H2O → GDP + Diphosphate in the cytosol. guanosine-3',5'-bis(diphosphate) 3'-diphosphohydrolase, encoded by K01139 or K21138.
- GTP + Formate → dGTP + CO2 + H2O in the cytosol. GTP:formate 2'-oxidoreductase, encoded by K21636.
- dGTP + Thioredoxin disulfide + H2O → GTP + Thioredoxin in the cytosol. 2'-deoxyguanosine 5'-triphosphate:oxydized-thioredoxin 2'-oxidoreductase, encoded by K00524 or K00527.
- dGTP + H2O → Deoxyguanosine + Triphosphate in the cytosol. dGTP triphosphohydrolase, encoded by K01129.
- ATP + Deoxyguanosine → ADP + dGMP in the cytosol. ATP:deoxyguanosine 5'-phosphotransferase, encoded by K00893 or K00904 or K05961 or K15518 or K25641.
- ATP + dGMP + L-Aspartate → ADP + Orthophosphate + N6-Succino-2-amino-2'-deoxyadenylate in the cytosol. dGMP:L-aspartate ligase (ADP-forming), encoded by K24972.
- N6-Succino-2-amino-2'-deoxyadenylate → dZMP + Fumarate in the cytosol. adenylosuccinate lyase, encoded by K01756.
- dZMP + ATP → dZDP + ADP in the cytosol. guanylate kinase, encoded by K00942.
- dZDP + ATP → dZTP + ADP in the cytosol. nucleoside-diphosphate kinase, encoded by K00940.
- ATP + dGMP → ADP + dGDP in the cytosol. ATP:dGMP phosphotransferase, encoded by K00942.
- dGDP + Thioredoxin disulfide + H2O → GDP + Thioredoxin in the cytosol. 2'-deoxyguanosine 5'-diphosphate:oxidized-thioredoxin 2'-oxidoreductase, encoded by K00525 or K00526 or K10807 or K10808.
- ATP + dGDP → ADP + dGTP in the cytosol. ATP:dGDP phosphotransferase, encoded by K00940 or K18533.
- dGTP + H2O → dGMP + Diphosphate in the cytosol. 2'-deoxyguanosine 5'-triphosphate diphosphohydrolase, encoded by K25500.
- dGMP + H2O → Deoxyguanosine + Orthophosphate in the cytosol. 2'-deoxyguanosine 5'-monophosphate phosphohydrolase, encoded by K01081 or K02566 or K03787 or K06952 or K07023 or K08693 or K08722 or K11751 or K19970.
- Deoxyguanosine + Orthophosphate → Guanine + 2-Deoxy-D-ribose 1-phosphate in the cytosol. deoxyguanosine:orthophosphate ribosyltransferase, encoded by K03783 or K03784.
- P1,P4-Bis(5'-guanosyl) tetraphosphate + H2O → GTP + GMP in the cytosol. P1,P4-bis(5'-guanosyl)-tetraphosphate guanylylhydrolase, encoded by K01518 or K26955.
- GTP + H2O → GMP + Diphosphate in the cytosol. GTP diphosphohydrolase (diphosphate-forming);, encoded by K01513 or K04765.
- Inosine 5'-tetraphosphate + H2O → ITP + Orthophosphate in the cytosol. inosine 5'-tetraphosphate phosphohydrolase, no gene assigned.
- ITP + H2O → IDP + Orthophosphate in the cytosol. ITP phosphohydrolase, encoded by K01510 or K01529 or K14641 or K14642.
- IDP + H2O → IMP + Orthophosphate in the cytosol. IDP phosphohydrolase;, encoded by K01510 or K01511 or K12304 or K12305 or K14641 or K14642 or K16855.
- ATP + IDP → ADP + ITP in the cytosol. ATP:IDP phosphotransferase, encoded by K00940 or K18533.
- ITP + H2O → IMP + Diphosphate in the cytosol. inosine 5'-triphosphate pyrophosphohydrolase, encoded by K01519.
- AMP + H2O → Adenine + D-Ribose 5-phosphate in the cytosol. AMP phosphoribohydrolase, encoded by K01241 or K06966.
- 2',3'-Cyclic GMP + H2O → Guanosine 3'-phosphate in the cytosol. 2',3'-cyclic GMP 3'-nucleotidohydrolase, encoded by K01119 or K08693 or K09769 or K24670.
- Guanosine 3'-phosphate + H2O → Guanosine + Orthophosphate in the cytosol. guanosine 3'-phosphate phosphohydrolase, encoded by K01119 or K03787 or K08693.
- AMP + H2O → Adenosine + Orthophosphate in the cytosol. adenosine 5'-monophosphate phosphohydrolase, encoded by K01081 or K02566 or K03787 or K08693 or K11751 or K19970.
- ATP + GDP → ADP + GTP in the cytosol. ATP:GDP phosphotransferase, encoded by K00940 or K18533.
- ADP + ATP → Orthophosphate + P1,P4-Bis(5'-adenosyl)tetraphosphate in the cytosol. ADP:ATP adenylyltransferase, encoded by K00988 or K19710.
- P1,P4-Bis(5'-adenosyl)tetraphosphate + H2O → ATP + AMP in the cytosol. P1,P4-bis(5'-adenosyl)-tetraphosphate adenylohydrolase, encoded by K01518 or K18445 or K26955.
- P1,P4-Bis(5'-adenosyl)tetraphosphate + H2O → 2 ADP in the cytosol. P1,P4-bis(5'-adenosyl)-tetraphosphate nucleotidebisphosphohydrolase, encoded by K01525 or K28933.
- ATP + dIDP → ADP + dITP in the cytosol. ATP:dIDP phosphotransferase, encoded by K00940 or K18533.
- dITP + H2O → 2'-Deoxyinosine 5'-phosphate + Diphosphate in the cytosol. 2'-deoxyinosine-5'-triphosphate pyrophosphohydrolase;, encoded by K01519.
- ATP + AMP → 2 ADP in the cytosol. ATP:AMP phosphotransferase, encoded by K00939 or K18532 or K18533.
- Adenosine tetraphosphate + H2O → ATP + Orthophosphate in the cytosol. adenosine-tetraphosphate phosphohydrolase, no gene assigned.
- Oxamate + H2O → Oxalate + Ammonia in the cytosol. oxamate amidohydrolase, encoded by K22602.
- P1,P4-Bis(5'-xanthosyl) tetraphosphate + H2O → XTP + Xanthosine 5'-phosphate in the cytosol. P1,P4-bis(5'-nucleosyl)-tetraphosphate nucleotidohydrolase, encoded by K01518 or K26955.
- XTP + H2O → Xanthosine 5'-phosphate + Diphosphate in the cytosol. XTP pyrophosphohydrolase;, encoded by K01519.
- GTP → 3',5'-Cyclic GMP + Diphosphate in the cytosol. GTP diphosphate-lyase (cyclizing; 3',5'-cyclic-GMP-forming), encoded by K01768 or K01769 or K05851 or K05873 or K08041 or K08042 or K08043 or K08044 or K08045 or K08046 or K08047 or K08048 or K08049 or K11029 or K11265 or K12318 or K12319 or K12320 or K12321 or K12322 or K12323 or K12324 or K22600 or K27625 or K28089 or K29022.
- 3',5'-Cyclic GMP + H2O → GMP in the cytosol. guanosine 3',5'-cyclic phosphate 5'-nucleotidohydrolase, encoded by K01120 or K07097 or K08718 or K13296 or K13298 or K13755 or K13756 or K13757 or K13758 or K13759 or K13760 or K13761 or K13762 or K13763 or K18283 or K18438 or K19021.
- 5-Aminoimidazole + CO2 → 5-Amino-4-imidazole carboxylate in the cytosol. rxn03235, no gene assigned.
- 5-Aminoimidazole + H2O → Imidazolone + Ammonia in the cytosol. 4-aminoimidazole aminohydrolase, no gene assigned.
- ATP + H2O → ADP + Orthophosphate in the cytosol. ATP phosphohydrolase, encoded by K01509 or K01510 or K06928 or K14641 or K14642.
- 5'-Benzoylphosphoadenosine + H2O → AMP + Benzoate in the cytosol. 5'-benzoylphosphoadenosine benzoylhydrolase, no gene assigned.
- ATP → 3',5'-Cyclic AMP + Diphosphate in the cytosol. ATP diphosphate-lyase (cyclizing; 3',5'-cyclic-AMP-forming), encoded by K01768 or K05851 or K05873 or K08041 or K08042 or K08043 or K08044 or K08045 or K08046 or K08047 or K08048 or K08049 or K11029 or K11265 or K22944.
- 3',5'-Cyclic AMP + H2O → AMP in the cytosol. adenosine 3',5'-phosphate 5'-nucleotidohydrolase, encoded by K01120 or K03651 or K07097 or K13293 or K13294 or K13296 or K13298 or K13755 or K18283 or K18436 or K18437 or K18438 or K19021.
- GDP + H2O → GMP + Orthophosphate in the cytosol. GDP phosphohydrolase, encoded by K01510 or K01511 or K12304 or K12305 or K14641 or K14642.
- AMP + Diphosphate → Adenine + 5-Phospho-alpha-D-ribose 1-diphosphate in the cytosol. AMP:diphosphate phospho-D-ribosyltransferase, encoded by K00759.
- Acetyl adenylate + H2O → AMP + Acetate in the cytosol. 5'-acetylphosphoadenosine acetylhydrolase, no gene assigned.
- Deoxyadenosine + Orthophosphate → Adenine + 2-Deoxy-D-ribose 1-phosphate in the cytosol. deoxyadenosine:orthophosphate ribosyltransferase, encoded by K03783 or K03784.
- 3'-Phosphoadenylyl sulfate + H2O → Sulfate + Adenosine 3',5'-bisphosphate in the cytosol. 3'-phosphoadenylyl-sulfate sulfohydrolase;, no gene assigned.
- ATP + Sulfate → Diphosphate + Adenylyl sulfate in the cytosol. ATP:sulfate adenylyltransferase, encoded by K00955 or K00956 or K00957 or K00958 or K13811.
- ATP + Adenylyl sulfate → ADP + 3'-Phosphoadenylyl sulfate in the cytosol. ATP:adenylylsulfate 3'-phosphotransferase, encoded by K00860 or K00955 or K13811.
- Adenylyl sulfate + ATP → Sulfate + P1,P4-Bis(5'-adenosyl)tetraphosphate in the cytosol. APS:ATP adenylyltransferase, encoded by K00988 or K19710.
- Deoxyadenosine + H2O → Deoxyinosine + Ammonia in the cytosol. deoxyadenosine aminohydrolase, encoded by K01488 or K19572.
- Deoxyinosine + Orthophosphate → Hypoxanthine + 2-Deoxy-D-ribose 1-phosphate in the cytosol. deoxyinosine:orthophosphate ribosyltransferase, encoded by K03783 or K03784.
- dAMP + H2O → Deoxyadenosine + Orthophosphate in the cytosol. 2'-deoxyadenosine 5'-monophosphate phosphohydrolase, encoded by K01081 or K02566 or K03787 or K06952 or K07023 or K08693 or K08722 or K11751 or K19970.
- ATP + Deoxyadenosine → ADP + dAMP in the cytosol. ATP:deoxyadenosine 5'-phosphotransferase, encoded by K00893 or K05961 or K10353 or K15519.
- ATP + dAMP → ADP + dADP in the cytosol. ATP:dAMP phosphotransferase, encoded by K00939 or K18532 or K18533.
- ATP + dADP → ADP + dATP in the cytosol. ATP:dADP phosphotransferase, encoded by K00940 or K18533.
- dADP + Thioredoxin disulfide + H2O → Thioredoxin + ADP in the cytosol. 2'-deoxyadenosine 5'-diphosphate:oxidized-thioredoxin 2'-oxidoreductase, encoded by K00525 or K00526 or K10807 or K10808.
- ATP + NDP → ADP + Nucleoside triphosphate in the cytosol. ATP:nucleoside-diphosphate phosphotransferase, encoded by K00940 or K18533.
- Nucleoside triphosphate + AMP → NDP + ADP in the cytosol. nucleoside-triphosphate:AMP phosphotransferase, encoded by K00944.

Genes: K01081, K02566, K03787, K08693, K11751, K19970, K00942, K01519, K18151, K18550, K20881, K16839, K22879, K00893, K00904, K05961, K15518, K25641, K08289, K01515, K01517, K08312, K13987, K13988, K18453, K26956, K01756, K18931, K01139, K21138, K03783, K03784, K00602, K11176, K00106, K18447, K16855, K01513, K04765, K24871, K01486, K21053, K01488, K05810, K19572, K01119, K00601, K01492, K11175, K11787, K01239, K00926, K09769, K24670, K00087, K11177, K11178, K13479, K13480, K13481, K13482, K13483, K01510, K14641, K14642, K01589, K24972, K07127, K13484, K19964, K00760, K00769, K03816, K15780, K19836, K00073, K01487, K21636, K01490, K01522, K18424, K00951, K07816, K01518, K26955, K01483, K01241, K06966, K18445, K02083, K01511, K12304, K12305, K01525, K28933, K00839, K01587, K11808, K00955, K00956, K00957, K00958, K13811, K01951, K25589, K06952, K07023, K08722, K01120, K03651, K07097, K13293, K13294, K13296, K13298, K13755, K18283, K18436, K18437, K18438, K19021, K06863, K00860, K00525, K00526, K10807, K10808, K00940, K18533, K00524, K00527, K00892, K22026, K01933, K11788, K01835, K01839, K15778, K15779, K22199, K01477, K00988, K19710, K09913, K00939, K18532, K00948, K01952, K23264, K23265, K23269, K23270, K01466, K16842, K01427, K01428, K01429, K01430, K14048, K01529, K00856, K01514, K01524, K00764, K26211, K26212, K22602, K01945, K13713, K01768, K01769, K05851, K05873, K08041, K08042, K08043, K08044, K08045, K08046, K08047, K08048, K08049, K11029, K11265, K12318, K12319, K12320, K12321, K12322, K12323, K12324, K22600, K27625, K28089, K29022, K00365, K16838, K00364, K26110, K01923, K28932, K00759, K08718, K13756, K13757, K13758, K13759, K13760, K13761, K13762, K13763, K14977, K16841, K10353, K15519, K01509, K06928, K22944, K01588, K13485, K16840, K01129, K00944, K25500, K00088, K01939, K02381, K22601, K28794, K28795